A KEGG organism pathway
Organism: Primulina huaijiensis (Eukaryotes > Plants > Eudicots > African violet family)
Derived from the reference map by orthology, which does not show that the pathway is active here.
Only part of this genome's gene assignments is listed here. (part 5 of 10)

[Reaction sequence 71 (genes listed for only part of it)]
4) 5-Hydroxy-2-oxo-4-ureido-2,5-dihydro-1H-imidazole-5-carboxylate <=> (S)-Allantoin. 5-Hydroxy-2-oxo-4-ureido-2,5-dihydro-1H-imidazole-5-carboxylate <=> (S)-Allantoin + CO2 (R06604, EC 4.1.1.97). Catalysed by 5-hydroxyisourate hydrolase / 2-oxo-4-hydroxy-4-carboxy-5-ureidoimidazoline decarboxylase: 140972815.
5) (S)-Allantoin <=> Allantoate. (S)-Allantoin + H2O <=> Allantoate (R02425, EC 3.5.2.5). Catalysed by allantoinase: 140987935.
6) Allantoate <=> Urea. Reaction R02422.

[Reaction sequence 72 (genes listed for only part of it)]
1) L-Glutamate <=> N-Acetyl-L-glutamate. Acetyl-CoA + L-Glutamate <=> CoA + N-Acetyl-L-glutamate (R00259, EC 2.3.1.1). Catalysed by glutamate N-acetyltransferase / amino-acid N-acetyltransferase: 140962091; amino-acid N-acetyltransferase: 140974416.
2) N-Acetyl-L-glutamate <=> N-Acetyl-L-glutamate 5-phosphate. ATP + N-Acetyl-L-glutamate <=> ADP + N-Acetyl-L-glutamate 5-phosphate (R02649, EC 2.7.2.8). Catalysed by acetylglutamate kinase: 140986809.
3) N-Acetyl-L-glutamate 5-phosphate <=> N-Acetyl-L-glutamate 5-semialdehyde. N-Acetyl-L-glutamate 5-semialdehyde + Orthophosphate + NADP+ <=> N-Acetyl-L-glutamate 5-phosphate + NADPH + H+ (R03443, EC 1.2.1.38). Catalysed by N-acetyl-gamma-glutamyl-phosphate reductase: 140958131.
4) N-Acetyl-L-glutamate 5-semialdehyde <=> N-Acetylornithine. Reaction R02283.
5) N-Acetylornithine + Carbamoyl phosphate <=> N-Acetyl-L-citrulline. Reaction R07245.
6) N-Acetyl-L-citrulline <=> L-Citrulline. N-Acetyl-L-citrulline + H2O <=> Acetate + L-Citrulline (R09107, EC 3.5.1.16). Catalysed by acetylornithine deacetylase: 140967113.
7) L-Citrulline + L-Aspartate <=> N-(L-Arginino)succinate. Reaction R01954 (140967298, 140990799, 140991081), as in step 2 of reaction sequence 46.
8) N-(L-Arginino)succinate <=> L-Arginine + Fumarate. Reaction R01086 (140969251), as in step 3 of reaction sequence 46.

[Reaction sequence 73 (genes listed for only part of it)]
1) L-Glutamate <=> N-Acetyl-L-glutamate. Reaction R00259 (140962091, 140974416), as in step 1 of reaction sequence 72.
2) N-Acetyl-L-glutamate <=> N-Acetyl-L-glutamate 5-phosphate. Reaction R02649 (140986809), as in step 2 of reaction sequence 72.
3) N-Acetyl-L-glutamate 5-phosphate <=> N-Acetyl-L-glutamate 5-semialdehyde. Reaction R03443 (140958131), as in step 3 of reaction sequence 72.
4) N-Acetyl-L-glutamate 5-semialdehyde <=> N-Acetylornithine. Reaction R02283.
5) N-Acetylornithine <=> L-Ornithine. N-Acetylornithine + H2O <=> Acetate + L-Ornithine (R00669, EC 3.5.1.14, 3.5.1.16). Catalysed by acetylornithine deacetylase: 140967113; aminoacylase: 140973436. Alternatively: N-Acetylornithine + L-Glutamate <=> L-Ornithine + N-Acetyl-L-glutamate (R02282, EC 2.3.1.35). Catalysed by glutamate N-acetyltransferase / amino-acid N-acetyltransferase: 140962091.

[Reaction sequence 74 (genes listed for only part of it)]
1) Campesterol <=> 22alpha-Hydroxy-campesterol. Campesterol + Oxygen + [Reduced NADPH---hemoprotein reductase] <=> 22alpha-Hydroxy-campesterol + [Oxidized NADPH---hemoprotein reductase] + H2O (R07445, EC 1.14.14.178). Catalysed by steroid 22S-hydroxylase: 140985490.
2) 22alpha-Hydroxy-campesterol <=> (22S)-22-Hydroxycampest-4-en-3-one. 22alpha-Hydroxy-campesterol + [Reduced NADPH---hemoprotein reductase] + Oxygen <=> (22S)-22-Hydroxycampest-4-en-3-one + [Oxidized NADPH---hemoprotein reductase] + 2 H2O (R07446, EC 1.14.19.79). Catalysed by 3beta,22alpha-dihydroxysteroid 3-dehydrogenase: 140976609.
3) (22S)-22-Hydroxycampest-4-en-3-one <=> 22alpha-Hydroxy-5alpha-campestan-3-one. Reaction R07447.
4) 22alpha-Hydroxy-5alpha-campestan-3-one <=> 3-Dehydro-6-deoxoteasterone. Reaction R07791.
5) 3-Dehydro-6-deoxoteasterone <=> 6-Deoxotyphasterol. Reaction R07473.
6) 6-Deoxotyphasterol <=> 6-Deoxocastasterone. 6-Deoxotyphasterol + NADPH + H+ + Oxygen <=> 6-Deoxocastasterone + NADP+ + H2O (R07474, EC 1.14.-.-). Catalysed by typhasterol/6-deoxotyphasterol 2alpha-hydroxylase: 140981036.
7) 6-Deoxocastasterone <=> 6alpha-Hydroxycastasterone. 6-Deoxocastasterone + Oxygen + [Reduced NADPH---hemoprotein reductase] <=> 6alpha-Hydroxycastasterone + H2O + [Oxidized NADPH---hemoprotein reductase] (R07450, EC 1.14.14.179). Catalysed by brassinosteroid 6-oxygenase: 140963502, 140969153, 140970819, 140974421.
8) 6alpha-Hydroxycastasterone <=> Castasterone. 6alpha-Hydroxycastasterone + Oxygen + [Reduced NADPH---hemoprotein reductase] <=> Castasterone + 2 H2O + [Oxidized NADPH---hemoprotein reductase] (R07451, EC 1.14.14.179). Catalysed by brassinosteroid 6-oxygenase: 140963502, 140969153, 140970819, 140974421.

[Reaction sequence 75 (genes listed for only part of it)]
1) Propanoyl-CoA <=> Propenoyl-CoA. Propanoyl-CoA + Oxygen <=> Propenoyl-CoA + Hydrogen peroxide (R12356, EC 1.3.3.6). Catalysed by acyl-CoA oxidase: 140959768, 140974132, 140976780, 140977163, 140987885.
2) Propenoyl-CoA <=> 3-Hydroxypropionyl-CoA. 3-Hydroxypropionyl-CoA <=> Propenoyl-CoA + H2O (R03045, EC 4.2.1.17). Catalysed by enoyl-CoA hydratase: 140961230.
3) 3-Hydroxypropionyl-CoA <=> 3-Hydroxypropanoate. 3-Hydroxypropanoate + CoA <=> 3-Hydroxypropionyl-CoA + H2O (R03158, EC 3.1.2.4). Catalysed by 3-hydroxyisobutyryl-CoA hydrolase: 140956791, 140979924, 140984221.
4) 3-Hydroxypropanoate <=> 3-Oxopropanoate. Reaction R01608.
5) 3-Oxopropanoate <=> Acetyl-CoA. 3-Oxopropanoate + CoA + NAD+ <=> Acetyl-CoA + CO2 + NADH + H+ (R00705, EC 1.2.1.18, 1.2.1.27). Catalysed by malonate-semialdehyde dehydrogenase (acetylating) / methylmalonate-semialdehyde dehydrogenase: 140986381, 140986450. Alternatively: 3-Oxopropanoate + CoA + NADP+ <=> Acetyl-CoA + CO2 + NADPH + H+ (R00706, EC 1.2.1.18). Catalysed by malonate-semialdehyde dehydrogenase (acetylating) / methylmalonate-semialdehyde dehydrogenase: 140986381, 140986450.

[Reaction sequence 76 (genes listed for only part of it)]
1) UDP <=> dUDP. Reaction R02018 (140964721, 140962705, 140970760, 140977522, 140979301, 140981215), as in step 7 of reaction sequence 13.
2) dUDP <=> dUTP. Reaction R02331 (140963610, 140965630, 140970664, 140983615), as in step 8 of reaction sequence 13.
3) dUTP <=> dUMP. dUTP + H2O <=> dUMP + Diphosphate (R02100, EC 3.6.1.23). Catalysed by dUTP diphosphatase: 140970030, 140982538.
4) dUMP <=> dTMP. Reaction R02101 or R06613.
5) dTMP <=> dTDP. ATP + dTMP <=> ADP + dTDP (R02094, EC 2.7.4.9). Catalysed by dTMP kinase: 140969433.
6) dTDP <=> dTTP. ATP + dTDP <=> ADP + dTTP (R02093, EC 2.7.4.6). Catalysed by nucleoside-diphosphate kinase: 140963610, 140965630, 140970664, 140983615.

[Reaction sequence 77 (genes listed for only part of it)]
1) Ammonia <=> L-Glutamine. ATP + L-Glutamate + Ammonia <=> ADP + Orthophosphate + L-Glutamine (R00253, EC 6.3.1.2). Catalysed by glutamine synthetase: 140961492, 140962656, 140974159, 140975697, 140975867, 140976682, 140978348, 140980774, 140991551.
2) L-Glutamine <=> Carbamoyl phosphate. 2 ATP + L-Glutamine + HCO3- + H2O <=> 2 ADP + Orthophosphate + L-Glutamate + Carbamoyl phosphate (R00575, EC 6.3.5.5). Catalysed by carbamoyl-phosphate synthase large subunit: 140956795, 140973607; carbamoyl-phosphate synthase small subunit: 140974490.
3) Carbamoyl phosphate <=> L-Citrulline. Reaction R01398 (140967612), as in step 1 of reaction sequence 46.
4) L-Citrulline <=> N-(L-Arginino)succinate. Reaction R01954 (140967298, 140990799, 140991081), as in step 2 of reaction sequence 46.
5) N-(L-Arginino)succinate <=> L-Arginine. Reaction R01086 (140969251), as in step 3 of reaction sequence 46.
6) L-Arginine <=> CO2 + Ammonia. Reaction R13308.

[Reaction sequence 78 (genes listed for only part of it)]
1) L-Aspartate <=> Iminoaspartate. L-Aspartate + Oxygen <=> Iminoaspartate + Hydrogen peroxide (R00481, EC 1.4.3.16). Catalysed by L-aspartate oxidase: 140976114.
2) Iminoaspartate <=> Quinolinate. Quinolinate + 2 H2O + Orthophosphate <=> Iminoaspartate + Glycerone phosphate (R04292, EC 2.5.1.72). Catalysed by quinolinate synthase: 140978419.
3) Quinolinate <=> Nicotinate D-ribonucleotide. Nicotinate D-ribonucleotide + Diphosphate + CO2 <=> Quinolinate + 5-Phospho-alpha-D-ribose 1-diphosphate (R03348, EC 2.4.2.19). Catalysed by nicotinate-nucleotide pyrophosphorylase (carboxylating): 140979791.
4) Nicotinate D-ribonucleotide <=> Deamino-NAD+. Reaction R03005.
5) Deamino-NAD+ <=> NAD+. ATP + Deamino-NAD+ + L-Glutamine + H2O <=> AMP + Diphosphate + NAD+ + L-Glutamate (R00257, EC 6.3.5.1). Catalysed by NAD+ synthase (glutamine-hydrolysing): 140982971.

[Reaction sequence 79 (genes listed for only part of it)]
1) L-Valine <=> 3-Methyl-2-oxobutanoic acid. Reaction R01214 (140965416, 140974333, 140976249), as in step 5 of reaction sequence 6.
2) 3-Methyl-2-oxobutanoic acid <=> 2-Dehydropantoate. 5,10-Methylenetetrahydrofolate + 3-Methyl-2-oxobutanoic acid + H2O <=> Tetrahydrofolate + 2-Dehydropantoate (R01226, EC 2.1.2.11). Catalysed by 3-methyl-2-oxobutanoate hydroxymethyltransferase: 140956737.
3) 2-Dehydropantoate <=> (R)-Pantoate. Reaction R02472.
4) New starting compound: L-Aspartate <=> beta-Alanine. L-Aspartate <=> beta-Alanine + CO2 (R00489, EC 4.1.1.15). Catalysed by glutamate decarboxylase: 140963106, 140964090, 140970953.
5) (R)-Pantoate + beta-Alanine <=> Pantothenate. ATP + (R)-Pantoate + beta-Alanine <=> AMP + Diphosphate + Pantothenate (R02473, EC 6.3.2.1). Catalysed by pantoate--beta-alanine ligase: 140979663.

[Reaction sequence 80 (genes listed for only part of it)]
1) Pantothenate <=> D-4'-Phosphopantothenate. Reaction R03018.
2) D-4'-Phosphopantothenate <=> (R)-4'-Phosphopantothenoyl-L-cysteine. ATP + D-4'-Phosphopantothenate + L-Cysteine <=> AMP + Diphosphate + (R)-4'-Phosphopantothenoyl-L-cysteine (R04230, EC 6.3.2.51). Catalysed by phosphopantothenate---cysteine ligase (ATP): 140973323.
3) (R)-4'-Phosphopantothenoyl-L-cysteine <=> Pantetheine 4'-phosphate. (R)-4'-Phosphopantothenoyl-L-cysteine <=> Pantetheine 4'-phosphate + CO2 (R03269, EC 4.1.1.36). Catalysed by phosphopantothenoylcysteine decarboxylase: 140970394.
4) Pantetheine 4'-phosphate <=> Dephospho-CoA. ATP + Pantetheine 4'-phosphate <=> Diphosphate + Dephospho-CoA (R03035, EC 2.7.7.3). Catalysed by pantetheine-phosphate adenylyltransferase: 140970559.
5) Dephospho-CoA <=> CoA. ATP + Dephospho-CoA <=> ADP + CoA (R00130, EC 2.7.1.24). Catalysed by dephospho-CoA kinase: 140978954, 140980075.

[Reaction sequence 81]
1) 3-Methyl-2-oxobutanoic acid + Acetyl-CoA <=> alpha-Isopropylmalate. alpha-Isopropylmalate + CoA <=> Acetyl-CoA + 3-Methyl-2-oxobutanoic acid + H2O (R01213, EC 2.3.3.13). Catalysed by 2-isopropylmalate synthase: 140966913.
2) alpha-Isopropylmalate => (2R,3S)-3-Isopropylmalate. alpha-Isopropylmalate <=> 2-Isopropylmaleate + H2O (R03968, EC 4.2.1.33). Catalysed by 3-isopropylmalate/(R)-2-methylmalate dehydratase large subunit: 140970235, 140984616. Then: (2R,3S)-3-Isopropylmalate <=> 2-Isopropylmaleate + H2O (R04001, EC 4.2.1.33). Catalysed by 3-isopropylmalate/(R)-2-methylmalate dehydratase large subunit: 140970235, 140984616.
3) (2R,3S)-3-Isopropylmalate <=> 4-Methyl-2-oxopentanoate. (2R,3S)-3-Isopropylmalate + NAD+ <=> (2S)-2-Isopropyl-3-oxosuccinate + NADH + H+ (R04426, EC 1.1.1.85). Catalysed by 3-isopropylmalate dehydrogenase: 140976507. Then: 4-Methyl-2-oxopentanoate + CO2 <=> (2S)-2-Isopropyl-3-oxosuccinate (R01652). Non-enzymatic.

[Reaction sequence 82 (genes listed for only part of it)]
1) (6Z,9Z,12Z,15Z,18Z,21Z)-Tetracosahexaenoyl-CoA => (2E,6Z,9Z,12Z,15Z,18Z,21Z)-Tetracosaheptaenoyl-CoA. (6Z,9Z,12Z,15Z,18Z,21Z)-Tetracosahexaenoyl-CoA + Oxygen <=> (2E,6Z,9Z,12Z,15Z,18Z,21Z)-Tetracosaheptaenoyl-CoA + Hydrogen peroxide (R07934, EC 1.3.3.6). Catalysed by acyl-CoA oxidase: 140959768, 140974132, 140976780, 140977163, 140987885.
2) (2E,6Z,9Z,12Z,15Z,18Z,21Z)-Tetracosaheptaenoyl-CoA => (3R,6Z,9Z,12Z,15Z,18Z,21Z)-3-Hydroxytetracosahexaenoyl-CoA. Reaction R07935.
3) (3R,6Z,9Z,12Z,15Z,18Z,21Z)-3-Hydroxytetracosahexaenoyl-CoA => (6Z,9Z,12Z,15Z,18Z,21Z)-3-Oxotetracosahexaenoyl-CoA. Reaction R07936.
4) (6Z,9Z,12Z,15Z,18Z,21Z)-3-Oxotetracosahexaenoyl-CoA => (4Z,7Z,10Z,13Z,16Z,19Z)-Docosahexaenoyl-CoA. (4Z,7Z,10Z,13Z,16Z,19Z)-Docosahexaenoyl-CoA + Acetyl-CoA <=> CoA + (6Z,9Z,12Z,15Z,18Z,21Z)-3-Oxotetracosahexaenoyl-CoA (R07937, EC 2.3.1.16). Catalysed by acetyl-CoA acyltransferase 1: 140973449, 140984951, 140988755.
5) New starting compound: (6Z,9Z,12Z,15Z,18Z)-Tetracosapentaenoyl-CoA => (2E,6Z,9Z,12Z,15Z,18Z)-Tetracosahexaenoyl-CoA. (6Z,9Z,12Z,15Z,18Z)-Tetracosapentaenoyl-CoA + Oxygen <=> (2E,6Z,9Z,12Z,15Z,18Z)-Tetracosahexaenoyl-CoA + Hydrogen peroxide (R07950, EC 1.3.3.6). Catalysed by acyl-CoA oxidase: 140959768, 140974132, 140976780, 140977163, 140987885.
6) (2E,6Z,9Z,12Z,15Z,18Z)-Tetracosahexaenoyl-CoA => (3R,6Z,9Z,12Z,15Z,18Z)-3-Hydroxytetracosapentaenoyl-CoA. Reaction R07951.
7) (3R,6Z,9Z,12Z,15Z,18Z)-3-Hydroxytetracosapentaenoyl-CoA => (6Z,9Z,12Z,15Z,18Z)-3-Oxotetracosapentaenoyl-CoA. Reaction R07952.
8) (6Z,9Z,12Z,15Z,18Z)-3-Oxotetracosapentaenoyl-CoA => (4Z,7Z,10Z,13Z,16Z)-Docosapentaenoyl-CoA. (4Z,7Z,10Z,13Z,16Z)-Docosapentaenoyl-CoA + Acetyl-CoA <=> CoA + (6Z,9Z,12Z,15Z,18Z)-3-Oxotetracosapentaenoyl-CoA (R07953, EC 2.3.1.16). Catalysed by acetyl-CoA acyltransferase 1: 140973449, 140984951, 140988755.

[Reaction sequence 83 (genes listed for only part of it)]
1) 3-Methyl-2-oxobutanoic acid <=> 2-Dehydropantoate. Reaction R01226 (140956737), as in step 2 of reaction sequence 79.
2) 2-Dehydropantoate <=> (R)-Pantoate. Reaction R02472.
3) New starting compound: Spermine <=> 3-Aminopropanal. Spermine + Oxygen + H2O <=> Spermidine + 3-Aminopropanal + Hydrogen peroxide (R09076, EC 1.5.3.16, 1.5.3.17). Catalysed by spermine oxidase: 140971425; polyamine oxidase: 140984021; polyamine oxidase: 140968979, 140970944, 140988032, 140988053.
4) 3-Aminopropanal <=> beta-Alanine. 3-Aminopropanal + NAD+ + H2O <=> beta-Alanine + NADH + H+ (R00904, EC 1.2.1.3). Catalysed by aldehyde dehydrogenase (NAD+): 140959830, 140960117, 140961902, 140961953, 140964432, 140983160, 140991154; aldehyde dehydrogenase family 7 member A1: 140986367.
5) (R)-Pantoate + beta-Alanine <=> Pantothenate. Reaction R02473 (140979663), as in step 5 of reaction sequence 79.

[Reaction sequence 84 (genes listed for only part of it)]
1) L-Methionine <=> S-Adenosyl-L-methionine. Reaction R00177 (140959161, 140961312, 140962835, 140970097, 140971755, 140983797, 140985980, 140986148, 140987818, 140991546), as in step 1 of reaction sequence 8.
2) S-Adenosyl-L-methionine <=> S-Adenosyl-L-homocysteine. S-Adenosyl-L-methionine + DNA cytosine <=> S-Adenosyl-L-homocysteine + 5-Methylcytosine in DNA (R04858, EC 2.1.1.37). Catalysed by DNA (cytosine-5)-methyltransferase 1: 140959212.
3) S-Adenosyl-L-homocysteine <=> L-Homocysteine. S-Adenosyl-L-homocysteine + H2O <=> Adenosine + L-Homocysteine (R00192, EC 3.13.2.1). Catalysed by adenosylhomocysteinase: 140966826, 140967614, 140978487.
4) L-Serine + L-Homocysteine <=> L-Cystathionine. Reaction R01290.

[Reaction sequence 85 (genes listed for only part of it)]
1) 1-Phosphatidyl-D-myo-inositol <=> 1-Phosphatidyl-1D-myo-inositol 4-phosphate. ATP + 1-Phosphatidyl-D-myo-inositol <=> ADP + 1-Phosphatidyl-1D-myo-inositol 4-phosphate (R03361, EC 2.7.1.67). Catalysed by phosphatidylinositol 4-kinase A: 140962856, 140969273; phosphatidylinositol 4-kinase B: 140964878, 140975378.
2) 1-Phosphatidyl-1D-myo-inositol 4-phosphate <=> 1-Phosphatidyl-D-myo-inositol 4,5-bisphosphate. ATP + 1-Phosphatidyl-1D-myo-inositol 4-phosphate <=> ADP + 1-Phosphatidyl-D-myo-inositol 4,5-bisphosphate (R03469, EC 2.7.1.68). Catalysed by 1-phosphatidylinositol-4-phosphate 5-kinase: 140961542, 140962822, 140962984, 140968011, 140971639, 140977267, 140981982, 140990182.
3) 1-Phosphatidyl-D-myo-inositol 4,5-bisphosphate <=> D-myo-Inositol 1,4,5-trisphosphate. 1-Phosphatidyl-D-myo-inositol 4,5-bisphosphate + H2O <=> D-myo-Inositol 1,4,5-trisphosphate + 1,2-Diacyl-sn-glycerol (R03435, EC 3.1.4.11). Catalysed by phosphatidylinositol phospholipase C, delta: 140965571, 140971688, 140973900, 140977021, 140982799.
4) D-myo-Inositol 1,4,5-trisphosphate <=> 1D-myo-Inositol 1,3,4,5-tetrakisphosphate. Reaction R03433.

[Reaction sequence 86 (genes listed for only part of it)]
1) D-Ribulose 5-phosphate <=> D-Arabinose 5-phosphate. D-Arabinose 5-phosphate <=> D-Ribulose 5-phosphate (R01530, EC 5.3.1.13). Catalysed by arabinose-5-phosphate isomerase: 140967479, 140978630.
2) D-Arabinose 5-phosphate <=> 3-Deoxy-D-manno-octulosonate 8-phosphate. 3-Deoxy-D-manno-octulosonate 8-phosphate + Orthophosphate <=> Phosphoenolpyruvate + D-Arabinose 5-phosphate + H2O (R03254, EC 2.5.1.55). Catalysed by 2-dehydro-3-deoxyphosphooctonate aldolase (KDO 8-P synthase): 140978114, 140981468.
3) 3-Deoxy-D-manno-octulosonate 8-phosphate <=> 3-Deoxy-D-manno-octulosonate. Reaction R03350.
4) 3-Deoxy-D-manno-octulosonate <=> CMP-3-deoxy-D-manno-octulosonate. CTP + 3-Deoxy-D-manno-octulosonate <=> Diphosphate + CMP-3-deoxy-D-manno-octulosonate (R03351, EC 2.7.7.38). Catalysed by 3-deoxy-manno-octulosonate cytidylyltransferase (CMP-KDO synthetase): 140965220, 140987339.

[Reaction sequence 87 (genes listed for only part of it)]
1) 9'-cis-Neoxanthin <=> Xanthoxin. 9'-cis-Neoxanthin + Oxygen <=> Xanthoxin + C25-Allenic-apo-aldehyde (R06952, EC 1.13.11.51). Catalysed by 9-cis-epoxycarotenoid dioxygenase: 140967446, 140977292, 140988734.
2) New starting compound: 9-cis-Violaxanthin <=> Xanthoxin. 9-cis-Violaxanthin + Oxygen <=> Xanthoxin + C25-Epoxy-apo-aldehyde (R06953, EC 1.13.11.51). Catalysed by 9-cis-epoxycarotenoid dioxygenase: 140967446, 140977292, 140988734.
3) Xanthoxin <=> Abscisic aldehyde. Xanthoxin + NAD+ <=> Abscisic aldehyde + NADH + H+ (R06954, EC 1.1.1.288). Catalysed by xanthoxin dehydrogenase: 140959077.
4) Abscisic aldehyde <=> Abscisate. Reaction R06957.

[Reaction sequence 88 (genes listed for only part of it)]
1) D-Galactose <=> alpha-D-Galactose (R10619, EC 5.1.3.3). Catalysed by aldose 1-epimerase: 140957242, 140965137, 140973448, 140975542, 140991844.
2) alpha-D-Galactose <=> alpha-D-Galactose 1-phosphate. Reaction R01092.
3) alpha-D-Galactose 1-phosphate + UDP-glucose <=> UDP-alpha-D-galactose + D-Glucose 1-phosphate. UDP-glucose + alpha-D-Galactose 1-phosphate <=> D-Glucose 1-phosphate + UDP-alpha-D-galactose (R00955, EC 2.7.7.12). Catalysed by UDPglucose--hexose-1-phosphate uridylyltransferase: 140984020.
4) UDP-alpha-D-galactose <=> UDP-glucose. UDP-glucose <=> UDP-alpha-D-galactose (R00291, EC 5.1.3.2). Catalysed by UDP-glucose 4-epimerase: 140967975, 140968520, 140968612, 140970154, 140978392, 140981176.

[Reaction sequence 89 (genes listed for only part of it)]
1) Keratan sulfate <=> (Gal)2 (GlcNAc)2 (S)3. Reaction R07805.
2) (Gal)2 (GlcNAc)2 (S)3 <=> (Gal)2 (GlcNAc)2 (S)2. Reaction R07806.
3) (Gal)2 (GlcNAc)2 (S)2 <=> (Gal)1 (GlcNAc)2 (S)2. G01977 + H2O <=> G13073 + D-Galactose (R07807, EC 3.2.1.23). Catalysed by beta-galactosidase: 140991740.
4) (Gal)1 (GlcNAc)2 (S)2 <=> (Gal)1 (GlcNAc)2 (S)1. Reaction R07808.
5) (Gal)1 (GlcNAc)2 (S)1 <=> (Gal)1 (GlcNAc)1 (S)1. G13074 + H2O <=> G01391 + N-Acetyl-D-glucosamine (R07809, EC 3.2.1.52). Catalysed by hexosaminidase: 140958087, 140973936.
* Alternative to steps 4-5: (Gal)1 (GlcNAc)2 (S)2 <=> (Gal)1 (GlcNAc)1 (S)1. G13073 + H2O <=> G01391 + N-Acetyl-D-glucosamine 6-sulfate (R07810, EC 3.2.1.52). Catalysed by hexosaminidase: 140958087, 140973936.

[Reaction sequence 90 (genes listed for only part of it)]
1) Chorismate <=> Prephenate. Reaction R01715.
2) Prephenate <=> L-Arogenate. Oxaloacetate + L-Arogenate <=> L-Aspartate + Prephenate (R01731, EC 2.6.1.78). Catalysed by bifunctional aspartate aminotransferase and glutamate/aspartate-prephenate aminotransferase: 140964742. Alternatively: L-Arogenate + 2-Oxoglutarate <=> Prephenate + L-Glutamate (R07276, EC 2.6.1.79). Catalysed by bifunctional aspartate aminotransferase and glutamate/aspartate-prephenate aminotransferase: 140964742.
3) L-Arogenate <=> L-Phenylalanine. L-Arogenate <=> L-Phenylalanine + H2O + CO2 (R00691, EC 4.2.1.51, 4.2.1.91). Catalysed by arogenate/prephenate dehydratase: 140957613, 140960261, 140969212, 140984331, 140987862, 140988905.

[Reaction sequence 91 (genes listed for only part of it)]
1) Betaine <=> N,N-Dimethylglycine. Reaction R13016.
2) N,N-Dimethylglycine <=> Sarcosine. Reaction R01564 or R01565 or R13028.
3) Sarcosine <=> Glycine. Sarcosine + H2O + Oxygen <=> Glycine + Formaldehyde + Hydrogen peroxide (R00610, EC 1.5.3.1). Catalysed by sarcosine oxidase / L-pipecolate oxidase: 140970338.
4) Glycine <=> L-Serine. Reaction R00945 (140959101, 140961733, 140967497, 140969479, 140978488, 140982716, 140985006, 140986030, 140990343), as in step 1 of reaction sequence 30.
5) L-Serine <=> Pyruvate. L-Serine <=> Pyruvate + Ammonia (R00220, EC 4.3.1.19). Catalysed by threonine dehydratase: 140969307, 140971202, 140991841.

[Reaction sequence 92 (genes listed for only part of it)]
1) L-Ornithine <=> L-Glutamate 5-semialdehyde. L-Ornithine + 2-Oxoglutarate <=> L-Glutamate 5-semialdehyde + L-Glutamate (R00667, EC 2.6.1.13). Catalysed by ornithine--oxo-acid transaminase: 140964991.
2) L-Glutamate 5-semialdehyde <=> (S)-1-Pyrroline-5-carboxylate. L-Glutamate 5-semialdehyde <=> (S)-1-Pyrroline-5-carboxylate + H2O (R03314). Non-enzymatic.
3) (S)-1-Pyrroline-5-carboxylate <=> L-Proline. L-Proline + NAD+ <=> (S)-1-Pyrroline-5-carboxylate + NADH + H+ (R01248, EC 1.5.1.2). Catalysed by pyrroline-5-carboxylate reductase: 140963411. Alternatively: Reaction R01251 (140963411), as in step 4 of reaction sequence 42.
4) L-Proline <=> (S)-1-Pyrroline-5-carboxylate. Reaction R01253.

[Reaction sequence 93 (genes listed for only part of it)]
1) L-Glutamate <=> 4-Aminobutanoate. L-Glutamate <=> 4-Aminobutanoate + CO2 (R00261, EC 4.1.1.15). Catalysed by glutamate decarboxylase: 140963106, 140964090, 140970953.
2) 4-Aminobutanoate <=> Succinate semialdehyde. 4-Aminobutanoate + Pyruvate <=> Succinate semialdehyde + L-Alanine (R10178, EC 2.6.1.96). Catalysed by 4-aminobutyrate---pyruvate transaminase: 140966153, 140968958.
3) Succinate semialdehyde <=> Succinate. Reaction R00713 or R00714.

[Reaction sequence 94 (genes listed for only part of it)]
1) 1D-myo-Inositol 1,3,4-trisphosphate <=> 1D-myo-Inositol 1,3,4,6-tetrakisphosphate. ATP + 1D-myo-Inositol 1,3,4-trisphosphate <=> ADP + 1D-myo-Inositol 1,3,4,6-tetrakisphosphate (R03429, EC 2.7.1.159). Catalysed by inositol-1,3,4-trisphosphate 5/6-kinase / inositol-tetrakisphosphate 1-kinase: 140961385, 140962786, 140982580.
2) 1D-myo-Inositol 1,3,4,6-tetrakisphosphate <=> 1D-myo-Inositol 1,3,4,5,6-pentakisphosphate. Reaction R03478.
3) 1D-myo-Inositol 1,3,4,5,6-pentakisphosphate <=> Phytic acid. Phytic acid + ADP <=> 1D-myo-Inositol 1,3,4,5,6-pentakisphosphate + ATP (R05202, EC 2.7.1.158). Catalysed by inositol-pentakisphosphate 2-kinase: 140989911.

[Reaction sequence 95 (genes listed for only part of it)]
1) Naringenin <=> Dihydrokaempferol. Naringenin + 2-Oxoglutarate + Oxygen <=> Dihydrokaempferol + Succinate + CO2 (R02444, EC 1.14.11.9). Catalysed by naringenin 3-dioxygenase: 140961194, 140971561.
2) Dihydrokaempferol <=> cis-3,4-Leucopelargonidin. cis-3,4-Leucopelargonidin + NADP+ <=> Dihydrokaempferol + NADPH + H+ (R03123, EC 1.1.1.219). Catalysed by bifunctional dihydroflavonol 4-reductase/flavanone 4-reductase: 140974078.
3) cis-3,4-Leucopelargonidin <=> Pelargonidin. Reaction R04276.

[Reaction sequence 96 (genes listed for only part of it)]
1) Phosphatidate <=> CDP-diacylglycerol. CTP + Phosphatidate <=> Diphosphate + CDP-diacylglycerol (R01799, EC 2.7.7.41). Catalysed by phosphatidate cytidylyltransferase: 140963130, 140963460, 140978551, 140981842, 140984421.
2) CDP-diacylglycerol <=> Phosphatidylserine. Reaction R01800.
3) Phosphatidylserine <=> Phosphatidylethanolamine. Phosphatidylserine <=> Phosphatidylethanolamine + CO2 (R02055, EC 4.1.1.65). Catalysed by phosphatidylserine decarboxylase: 140969760, 140973547.

[Reaction sequence 97]
1) Starch <=> D-Glucose 1-phosphate. Starch + Orthophosphate <=> Amylose + D-Glucose 1-phosphate (R02111, EC 2.4.1.1). Catalysed by glycogen phosphorylase: 140963901, 140975337, 140979437; 4-alpha-glucanotransferase: 140964765, 140982772.
2) D-Glucose 1-phosphate <=> D-Glucose 6-phosphate (R08639, EC 5.4.2.2). Catalysed by phosphoglucomutase: 140964425, 140964426, 140982499.

[Reaction sequence 98]
1) p-Coumaroyl-CoA <=> Isoliquiritigenin. p-Coumaroyl-CoA + 3 Malonyl-CoA + NADPH + H+ <=> Isoliquiritigenin + 4 CoA + 3 CO2 + NADP+ + H2O (R06568, EC 2.3.1.170). Catalysed by chalcone synthase: 140960690, 140984048, 140989058.
2) Isoliquiritigenin <=> Liquiritigenin (R06556, EC 5.5.1.6). Catalysed by chalcone isomerase: 140977509.

[Reaction sequence 99 (genes listed for only part of it)]
1) L-Tryptophan <=> Tryptamine. L-Tryptophan <=> Tryptamine + CO2 (R00685, EC 4.1.1.105, 4.1.1.28). Catalysed by aromatic-L-amino-acid/L-tryptophan decarboxylase: 140973440, 140978220, 140981099.
2) Tryptamine <=> Serotonin. Reaction R12659.
3) Serotonin <=> N-Acetylserotonin. Acetyl-CoA + Serotonin <=> CoA + N-Acetylserotonin (R02911, EC 2.3.1.87). Catalysed by aralkylamine N-acetyltransferase: 140980268.
4) N-Acetylserotonin <=> Melatonin. Reaction R03130.

[Reaction sequence 100 (genes listed for only part of it)]
1) C22970 <=> C22971. Reaction R13398.
2) C22971 <=> C22963. C22971 + H2O <=> C22963 + Ethanolamine phosphate (R13399, EC 3.1.-.-). Catalysed by ethanolamine phosphate phosphodiesterase: 140979233.
3) C22963 <=> C22964. C22963 + H2O <=> C22964 + Unsaturated fatty acid (R13394, EC 3.1.1.-). Catalysed by post-GPI attachment to proteins factor 3: 140973800, 140986653.
4) C22964 <=> C22965. Reaction R13396.

[Reaction sequence 101 (genes listed for only part of it)]
1) Violaxanthin <=> Antheraxanthin. Reaction R07178.
2) Antheraxanthin <=> Zeaxanthin. Reaction R07179.
3) Zeaxanthin <=> Antheraxanthin. Zeaxanthin + 2 Reduced ferredoxin + 2 H+ + Oxygen <=> Antheraxanthin + 2 Oxidized ferredoxin + H2O (R06946, EC 1.14.15.21). Catalysed by zeaxanthin epoxidase: 140974376.
4) Antheraxanthin <=> Violaxanthin. Antheraxanthin + 2 Reduced ferredoxin + 2 H+ + Oxygen <=> Violaxanthin + 2 Oxidized ferredoxin + H2O (R06947, EC 1.14.15.21). Catalysed by zeaxanthin epoxidase: 140974376.

[Further reactions]
* trans-Hex-2-enoyl-CoA <=> Hexanoyl-CoA. trans-Hex-2-enoyl-CoA + NADPH + H+ <=> Hexanoyl-CoA + NADP+ (R06985, EC 1.3.1.38). Catalysed by mitochondrial enoyl-[acyl-carrier protein] reductase / trans-2-enoyl-CoA reductase: 140958210.
* trans-Oct-2-enoyl-CoA <=> Octanoyl-CoA. Octanoyl-CoA + NADP+ <=> trans-Oct-2-enoyl-CoA + NADPH + H+ (R03776, EC 1.3.1.38). Catalysed by mitochondrial enoyl-[acyl-carrier protein] reductase / trans-2-enoyl-CoA reductase: 140958210.
* trans-Dec-2-enoyl-CoA <=> Decanoyl-CoA. Decanoyl-CoA + NADP+ <=> trans-Dec-2-enoyl-CoA + NADPH + H+ (R04753, EC 1.3.1.38). Catalysed by mitochondrial enoyl-[acyl-carrier protein] reductase / trans-2-enoyl-CoA reductase: 140958210.
* 2-trans-Dodecenoyl-CoA <=> Lauroyl-CoA. Lauroyl-CoA + NADP+ <=> 2-trans-Dodecenoyl-CoA + NADPH + H+ (R03856, EC 1.3.1.38). Catalysed by mitochondrial enoyl-[acyl-carrier protein] reductase / trans-2-enoyl-CoA reductase: 140958210.
* trans-Tetradec-2-enoyl-CoA <=> Tetradecanoyl-CoA. Tetradecanoyl-CoA + NADP+ <=> trans-Tetradec-2-enoyl-CoA + NADPH + H+ (R03989, EC 1.3.1.38). Catalysed by mitochondrial enoyl-[acyl-carrier protein] reductase / trans-2-enoyl-CoA reductase: 140958210.
* trans-Hexadec-2-enoyl-CoA <=> Palmitoyl-CoA. Palmitoyl-CoA + NADP+ <=> trans-Hexadec-2-enoyl-CoA + NADPH + H+ (R01278, EC 1.3.1.38). Catalysed by mitochondrial enoyl-[acyl-carrier protein] reductase / trans-2-enoyl-CoA reductase: 140958210.
* Zymosterol <=> Fecosterol. S-Adenosyl-L-methionine + Zymosterol <=> S-Adenosyl-L-homocysteine + Fecosterol (R04427, EC 2.1.1.41). Catalysed by sterol 24-C-methyltransferase: 140957598, 140973511.
* Citrate <=> Acetyl-CoA. ATP + Citrate + CoA <=> ADP + Orthophosphate + Acetyl-CoA + Oxaloacetate (R00352, EC 2.3.3.8). Catalysed by ATP citrate (pro-S)-lyase: 140961577, 140974750, 140980956, 140981511, 140986539.
* 2-Oxoglutarate <=> L-Glutamate. L-Glutamate + NADP+ + H2O <=> 2-Oxoglutarate + Ammonia + NADPH + H+ (R00248, EC 1.4.1.3, 1.4.1.4). Catalysed by glutamate dehydrogenase (NAD(P)+): 140962397, 140973850, 140983420; glutamate dehydrogenase (NADP+): 140975807.
* 7,8-Dihydroneopterin <=> 6-(Hydroxymethyl)-7,8-dihydropterin. 7,8-Dihydroneopterin <=> Glycolaldehyde + 6-(Hydroxymethyl)-7,8-dihydropterin (R03504, EC 4.1.2.25). Catalysed by 7,8-dihydroneopterin aldolase/epimerase/oxygenase: 140958552, 140977301.
* Dihydropteroate <=> Dihydrofolate. ATP + Dihydropteroate + L-Glutamate <=> ADP + Orthophosphate + Dihydrofolate (R02237, EC 6.3.2.17). Catalysed by folylpolyglutamate synthase: 140970505.
* ent-Kaurene <=> Kaur-16-en-18-ol. ent-Kaurene + [Reduced NADPH---hemoprotein reductase] + Oxygen <=> Kaur-16-en-18-ol + [Oxidized NADPH---hemoprotein reductase] + H2O (R06291, EC 1.14.14.86). Catalysed by ent-kaurene oxidase: 140983653, 140990760.
* Kaur-16-en-18-ol <=> Kaur-16-en-18-al. Kaur-16-en-18-ol + [Reduced NADPH---hemoprotein reductase] + Oxygen <=> Kaur-16-en-18-al + [Oxidized NADPH---hemoprotein reductase] + 2 H2O (R06292, EC 1.14.14.86). Catalysed by ent-kaurene oxidase: 140983653, 140990760.
* Kaur-16-en-18-al <=> Kaur-16-en-18-oic acid. Kaur-16-en-18-al + [Reduced NADPH---hemoprotein reductase] + Oxygen <=> Kaur-16-en-18-oic acid + [Oxidized NADPH---hemoprotein reductase] + H2O (R06293, EC 1.14.14.86). Catalysed by ent-kaurene oxidase: 140983653, 140990760.
* Uroporphyrinogen III <=> Precorrin 2. 2 S-Adenosyl-L-methionine + Uroporphyrinogen III <=> 2 S-Adenosyl-L-homocysteine + Precorrin 2 (R03194, EC 2.1.1.107). Catalysed by uroporphyrin-III C-methyltransferase: 140957743, 140958001.
* Phytyl diphosphate + Homogentisate <=> 2-Methyl-6-phytylquinol. Phytyl diphosphate + Homogentisate <=> 2-Methyl-6-phytylquinol + Diphosphate + CO2 (R07500, EC 2.5.1.115). Catalysed by homogentisate phytyltransferase / homogentisate geranylgeranyltransferase: 140982438.
* 2-Methyl-6-phytylquinol <=> 2,3-Dimethyl-5-phytylquinol. 2-Methyl-6-phytylquinol + S-Adenosyl-L-methionine <=> 2,3-Dimethyl-5-phytylquinol + S-Adenosyl-L-homocysteine (R07501, EC 2.1.1.295). Catalysed by MPBQ/MSBQ methyltransferase: 140967789, 140981510, 140989939.
* Geranylgeranyl diphosphate + Homogentisate <=> 6-Geranylgeranyl-2-methylbenzene-1,4-diol. Geranylgeranyl diphosphate + Homogentisate <=> Diphosphate + 6-Geranylgeranyl-2-methylbenzene-1,4-diol + CO2 (R10708, EC 2.5.1.116). Catalysed by homogentisate phytyltransferase / homogentisate geranylgeranyltransferase: 140982438.
* 6-Geranylgeranyl-2-methylbenzene-1,4-diol <=> 6-Geranylgeranyl-2,3-dimethylbenzene-1,4-diol. S-Adenosyl-L-methionine + 6-Geranylgeranyl-2-methylbenzene-1,4-diol <=> S-Adenosyl-L-homocysteine + 6-Geranylgeranyl-2,3-dimethylbenzene-1,4-diol (R10710, EC 2.1.1.295). Catalysed by MPBQ/MSBQ methyltransferase: 140967789, 140981510, 140989939.
* Isopentenyl phosphate <=> Isopentenyl diphosphate. ATP + Isopentenyl phosphate <=> ADP + Isopentenyl diphosphate (R10093, EC 2.7.4.26). Catalysed by isopentenyl phosphate kinase: 140965021.
* (S)-2,3-Epoxysqualene <=> beta-Amyrin (R06469, EC 5.4.99.39). Catalysed by beta-amyrin synthase: 140965608, 140984536, 140987240, 140987262.

The pathway described above: Metabolic pathways - Primulina huaijiensis
KEGG pathway phua01100
